One subsystem of Path2Models BMID000000141073, a genome-scale metabolic model of Mycobacterium gilvum (strain PYR-GCK): 7 reactions and 21 genes.
The model assigns no subsystems; reactions are grouped by the KEGG pathway of their KEGG reaction, so a group may be only a fragment of its pathway. Arrows are two-way because the pipeline did not curate directions.

reaction | equation | compartment | EC | gene rule | PMID
4-Oxalocrotonate carboxy-lyase | H(+) + (3E)-2-oxohex-3-enedioate ⇌ CO(2) + 2-Hydroxy-2,4-pentadienoate | intracellular | 4.1.1.77 | Mflv_1520 or MetaCyc_GHK8_1532_MONOMER | -
acetaldehyde:NAD+ oxidoreductase (CoA-acetylating) | H(+) + NADH(2-) + acetyl-CoA(4-) ⇌ CoA + acetaldehyde + NAD(+) | intracellular | 1.2.1.10 | Mflv_1521 or MetaCyc_GHK8_132_MONOMER or MetaCyc_GHK8_644_MONOMER or MetaCyc_GHK8_743_MONOMER or MetaCyc_GHK8_1250_MONOMER or MetaCyc_GHK8_1613_MONOMER or MetaCyc_GHK8_1814_MONOMER or MetaCyc_GHK8_1926_MONOMER or MetaCyc_GHK8_2193_MONOMER or MetaCyc_GHK8_2528_MONOMER or MetaCyc_GHK8_4165_MONOMER or MetaCyc_GHK8_4384_MONOMER or MetaCyc_GHK8_4388_MONOMER or MetaCyc_GHK8_4437_MONOMER or MetaCyc_GHK8_4850_MONOMER or MetaCyc_GHK8_1533_MONOMER | -
4-hydroxy-2-oxopentanoate pyruvate-lyase (acetaldehyde-forming) | pyruvate + acetaldehyde ⇌ 4-hydroxy-2-oxopentanoate | intracellular | 4.1.3.39 | Mflv_1522 or MetaCyc_GHK8_1534_MONOMER | -
biphenyl,NADH2:oxygen oxidoreductase (2,3-hydroxylating) | H(+) + NADH(2-) + biphenyl + dioxygen ⇌ (1S,2R)-3-phenylcyclohexa-3,5-diene-1,2-diol + NAD(+) | intracellular | 1.14.12.18 | Mflv_4591 | -
biphenyl,NADH:oxygen oxidoreductase (2,3-hydroxylating) | H(+) + biphenyl + dioxygen + NADPH ⇌ (1S,2R)-3-phenylcyclohexa-3,5-diene-1,2-diol + NADP(+) | intracellular | 1.14.12.18 | Mflv_4591 | -
R05262 | H(+) + dioxygen + NADPH + 4-chlorobiphenyl ⇌ NADP(+) + (1S,2R)-3-(4-chlorophenyl)cyclohexa-3,5-diene-1,2-diol | intracellular | 1.14.12.18 | Mflv_4591 | -
biphenyl,NADH:oxygen oxidoreductase (2,3-hydroxylating) | H(+) + NADH(2-) + dioxygen + 4-chlorobiphenyl ⇌ (1S,2R)-3-(4-chlorophenyl)cyclohexa-3,5-diene-1,2-diol + NAD(+) | intracellular | 1.14.12.18 | Mflv_4591 | -

Subsystem: Dioxin degradation